KBase model GCF_000940845.1: Ubiquinone and other terpenoid-quinone biosynthesis
Organism: Propionibacterium freudenreichii subsp. freudenreichii
15 reactions and 9 genes.
The model file names no subsystems; reactions are grouped by the subsystem or pathway that their identifiers have in BiGG, VMH, KEGG or MetaCyc, so a group may be only a fragment of its pathway.

1. L-Tyrosine:2-oxoglutarate aminotransferase (rxn00527_c0), EC 2.6.1.1, 2.6.1.5, 2.6.1.57
   2-Oxoglutarate + L-Tyrosine ⇌ L-Glutamate + p-hydroxyphenylpyruvate  (cytosol)
   Genes: RM25_RS11030 and RM25_RS02230 and RM25_RS06515

2. Chorismate hydroxymutase (rxn01258_c0), EC 5.4.4.2, 5.4.99.6
   Chorismate ⇌ Isochorismate  (cytosol)
   Genes: (RM25_RS03515 and RM25_RS02325) or (RM25_RS03515 and RM25_RS02325)

3. 2-succinyl-5-enolpyruvyl-6-hydroxy-3-cyclohexene-1-carboxylate synthase (rxn11702_c0), EC 2.2.1.9
   2-Oxoglutarate + H+ + Isochorismate → CO2 + 2-Succinyl-5-enolpyruvyl-6-hydroxy-3-cyclohexene-1-carboxylate  (cytosol)
   Genes: menD

4. 2-succinyl-6-hydroxy-2,4-cyclohexadiene-1-carboxylate synthase (rxn11703_c0), EC 4.2.99.20
   2-Succinyl-5-enolpyruvyl-6-hydroxy-3-cyclohexene-1-carboxylate → Pyruvate + SHCHC  (cytosol)

5. (1R,6R)-6-hydroxy-2-succinylcyclohexa-2,4-diene-1-carboxylate hydrolyase (2-succinylbenzoate-forming) (rxn02832_c0), EC 4.2.1.113
   SHCHC → H2O + Succinylbenzoate  (cytosol)
   Genes: RM25_RS03495

6. O-Succinylbenzoate:CoA ligase (AMP-forming) (rxn02831_c0), EC 6.2.1.26
   ATP + CoA + Succinylbenzoate → PPi + AMP + H+ + Succinylbenzoyl-CoA  (cytosol)
   Genes: RM25_RS03520

7. O-Succinylbenzoyl-CoA 1,4-dihydroxy-2-naphthoate-lyase (rxn02898_c0), EC 4.1.3.36
   Succinylbenzoyl-CoA → CoA + 1-4-Dihydroxy-2-naphthoate  (cytosol)
   Genes: RM25_RS03525

8. 4-(2-carboxyphenyl)-4-oxobutanoyl-CoA dehydratase (cyclizing) (rxn05024_c0), EC 4.1.3.36
   H+ + Succinylbenzoyl-CoA → H2O + 1,4-Dihydroxy-2-naphthoyl-CoA  (cytosol)
   Genes: RM25_RS03525

9. chorismate pyruvate-lyase (4-hydroxybenzoate-forming) (rxn00966_c0), EC 4.1.3.40
   Chorismate → Pyruvate + 4-Hydroxybenzoate  (cytosol)

10. all-trans-octaprenyl-diphosphate:4-hydroxybenzoate 3-octaprenyltransferase (rxn03893_c0), EC 2.5.1.-, 2.5.1.39
   4-Hydroxybenzoate + Farnesylfarnesylgeraniol → PPi + H+ + 3-Octaprenyl-4-hydroxybenzoate  (cytosol)

11. 3-octaprenyl-4-hydroxybenzoate carboxy-lyase (rxn03393_c0), EC 4.1.1.-
   H+ + 3-Octaprenyl-4-hydroxybenzoate → CO2 + 2-Octaprenylphenol  (cytosol)

12. rxn03397_c0, EC 2.1.1.201
   S-Adenosyl-L-methionine + 2-Octaprenyl-6-methoxy-1,4-benzoquinone → S-Adenosyl-homocysteine + H+ + 2-Octaprenyl-3-methyl-6-methoxy-1,4-benzoquinone  (cytosol)

13. 2-Octaprenyl-3-methyl-6-methoxy-1,4-benzoquinone ,NADPH2:oxygen oxidoreductase (rxn04139_c0), EC 1.14.13.-
   NADPH + O2 + H+ + 2-Octaprenyl-3-methyl-6-methoxy-1,4-benzoquinone → H2O + NADP + 2-Octaprenyl-3-methyl-5-hydroxy-6-methoxy-1,4-benzoquinone  (cytosol)

14. 3-demethylubiquinone-9 3-o-methyltransferase (rxn11946_c0), EC 2.1.1.64
   S-Adenosyl-L-methionine + 2-Octaprenyl-3-methyl-5-hydroxy-6-methoxy-1,4-benzoquinone → S-Adenosyl-homocysteine + H+ + Ubiquinone-8  (cytosol)

15. S-adenosyl-L-methionine:3-(all-trans-octaprenyl)benzene-1,2-diol 2-O-methyltransferase (rxn03395_c0), EC 2.1.1.222
   S-Adenosyl-L-methionine + 2-Octaprenyl-6-hydroxyphenol → S-Adenosyl-homocysteine + H+ + 2-Octaprenyl-6-methoxyphenol  (cytosol)

Genes: RM25_RS03525, RM25_RS11030, RM25_RS02230, RM25_RS06515, menD, RM25_RS03520, RM25_RS03515, RM25_RS02325, RM25_RS03495